One subsystem of Path2Models BMID000000140784, a genome-scale metabolic model of Bacillus clausii (strain KSM-K16): 1 reaction and 3 genes.
The model assigns no subsystems; reactions are grouped by the KEGG pathway of their KEGG reaction, so a group may be only a fragment of its pathway. Arrows are two-way because the pipeline did not curate directions.

reaction | equation | compartment | EC | gene rule | PMID
(1S,2R)-1-C-(indol-3-yl)glycerol 3-phosphate D-glyceraldehyde-3-phosphate-lyase | indole + D-glyceraldehyde 3-phosphate ⇌ (1S,2R)-1-C-(indol-3-yl)glycerol 3-phosphate(2-) | intracellular | 4.1.2.8, 4.2.1.20 | ABC1900 or MetaCyc_GHMP_1967_MONOMER or MetaCyc_GHMP_1968_MONOMER | -

Genes: ABC1900, MetaCyc_GHMP_1967_MONOMER, MetaCyc_GHMP_1968_MONOMER

Subsystem: Benzoxazinoid biosynthesis